One subsystem of Pelethenecus_faecipullorum_corn_gapFilled_adapted (ParkinsonLab/Chicken_microbiome), a genome-scale metabolic model of an organism or community that the file does not name: 4 reactions and 1 gene.

1. D-glucose-6-phosphate aldose-ketose-isomerase, EC 5.3.1.9
   D-glucose-6-phosphate ⇌ D-fructose-6-phosphate  (cytosol)
   Genes: k141_65_10358_11641

2. beta-D-Glucose 6-phosphate ketol-isomerase, EC 5.3.1.9
   beta-D-Glucose 6-phosphate ⇌ D-fructose-6-phosphate  (cytosol)
   Genes: k141_65_10358_11641

3. alpha-D-Glucose 6-phosphate ketol-isomerase, EC 5.3.1.9
   D-glucose-6-phosphate ⇌ beta-D-Glucose 6-phosphate  (cytosol)
   Genes: k141_65_10358_11641

4. alpha-D-Glucose 6-phosphate ketol-isomerase, EC 5.3.1.9
   6-O-phosphonato-alpha-D-glucopyranose ⇌ 6-O-phosphonato-beta-D-fructofuranose  (cytosol)
   Genes: k141_65_10358_11641

Subsystem: sucrose biosynthesis III